One subsystem of Lactobacillus reuteri strain CRL 1098 (Tjmoutinho/Lactobacillus), a genome-scale metabolic model of Limosilactobacillus reuteri: 3 reactions and 1 gene.
The model file names no subsystems; reactions are grouped by the subsystem or pathway that their identifiers have in BiGG, VMH, KEGG or MetaCyc, so a group may be only a fragment of its pathway.

- NAD + 3-Hydroxy-OPC8-CoA ⇌ NADH + H+ + 3-Oxo-OPC8-CoA in the cytosol. rxn07680 (EC 1.1.1.211, 1.1.1.35), encoded by 1598_._146_._peg_._1167.
- NAD + 3-Hydroxy-OPC4-CoA ⇌ NADH + H+ + 3-Oxo-OPC4-CoA in the cytosol. rxn07688 (EC 1.1.1.211, 1.1.1.35), encoded by 1598_._146_._peg_._1167.
- NAD + 3-Hydroxy-OPC6-CoA ⇌ NADH + H+ + 3-Oxo-OPC6-CoA in the cytosol. rxn07684 (EC 1.1.1.211, 1.1.1.35), encoded by 1598_._146_._peg_._1167.

Subsystem: alpha-Linolenic acid metabolism